One subsystem of Path2Models BMID000000141023, a genome-scale metabolic model of Vibrio vulnificus (strain MO6-24/O): 21 reactions and 26 genes.
The model assigns no subsystems; reactions are grouped by the KEGG pathway of their KEGG reaction, so a group may be only a fragment of its pathway. Arrows are two-way because the pipeline did not curate directions.

reaction | equation | compartment | EC | gene rule | PMID
Acetyl-CoA:acetyl-CoA C-acetyltransferase | CoA + acetoacetyl-CoA(4-) <=> 2 acetyl-CoA(4-) | intracellular | 2.3.1.16, 2.3.1.9 | VVMO6_03959 or VVMO6_04114 | -
1-Deoxy-D-xylulose-5-phosphate pyruvate-lyase (carboxylating) | H(+) + pyruvate + D-glyceraldehyde 3-phosphate <=> CO(2) + 1-deoxy-D-xylulose 5-phosphate(2-) | intracellular | 2.2.1.7 | VVMO6_02353 or MetaCyc_GJJH_2456_MONOMER | -
ATP:(R)-5-diphosphomevalonate carboxy-lyase (adding ATP; isopentenyl-diphosphate-forming) | H(+) + CO(2) + ADP + Isopentenyl diphosphate + phosphate <=> ATP + (R)-Mevalonate-5-diphosphate | intracellular | 4.1.1.33 | - | -
ATP:(R)-5-phosphomevalonate phosphotransferase | (R)-Mevalonate-5-diphosphate + ADP <=> H(+) + ATP + (R)-5-phosphonatomevalonate(3-) | intracellular | 2.7.4.2 | - | -
ATP:(R)-mevalonate 5-phosphotransferase | H(+) + (R)-5-phosphonatomevalonate(3-) + ADP <=> ATP + (R)-mevalonate | intracellular | 2.7.1.36 | MetaCyc_GJJH_737_MONOMER | -
(R)-Mevalonate:NADP+ oxidoreductase (CoA acylating) | 2 H(+) + (3S)-3-hydroxy-3-methylglutaryl-CoA(5-) + 2 NADPH <=> CoA + (R)-mevalonate + 2 NADP(+) | intracellular | 1.1.1.34 | VVMO6_03614 or MetaCyc_GJJH_3748_MONOMER | -
(R)-Mevalonate:NAD+ oxidoreductase (CoA-acetylating) | 2 H(+) + 2 NADH(2-) + (3S)-3-hydroxy-3-methylglutaryl-CoA(5-) <=> CoA + (R)-mevalonate + 2 NAD(+) | intracellular | 1.1.1.88 | VVMO6_03614 | -
R08210 | Dimethylallyl diphosphate + H2O + NAD(+) <=> H(+) + NADH(2-) + 1-hydroxy-2-methyl-2-(E)-butenyl 4-diphosphate | intracellular | 1.17.1.2 | VVMO6_02500 | -
(E)-4-hydroxy-3-methylbut-2-en-1-yl-diphosphate:oxidized ferredoxin oxidoreductase (hydrating) | H(+) + 2-C-methyl-D-erythritol 2,4-cyclic diphosphate(2-) + 2 reduced ferredoxin <=> 2 oxidized ferredoxin + H2O + 1-hydroxy-2-methyl-2-(E)-butenyl 4-diphosphate | intracellular | 1.17.7.1 | VVMO6_02428 or MetaCyc_GJJH_2531_MONOMER | -
dimethyallyl diphosphate:NADP+ oxidoreductase | Dimethylallyl diphosphate + H2O + NADP(+) <=> H(+) + NADPH + 1-hydroxy-2-methyl-2-(E)-butenyl 4-diphosphate | intracellular | 1.17.1.2 | VVMO6_02500 or MetaCyc_GJJH_2612_MONOMER | -
isopentenyl-diphosphate:NAD(P)+ oxidoreductase | H2O + NADP(+) + Isopentenyl diphosphate <=> H(+) + NADPH + 1-hydroxy-2-methyl-2-(E)-butenyl 4-diphosphate | intracellular | 1.17.1.2 | VVMO6_02500 or MetaCyc_GJJH_2612_MONOMER | -
isopentenyl-diphosphate:NAD+ oxidoreductase | H2O + NAD(+) + Isopentenyl diphosphate <=> H(+) + NADH(2-) + 1-hydroxy-2-methyl-2-(E)-butenyl 4-diphosphate | intracellular | 1.17.1.2 | VVMO6_02500 | -
1-Deoxy-D-xylulose-5-phosphate isomeroreductase | H(+) + NADPH + 1-deoxy-D-xylulose 5-phosphate(2-) <=> 2-C-methyl-D-erythritol 4-phosphate(2-) + NADP(+) | intracellular | 1.1.1.267 | VVMO6_00752 or MetaCyc_GJJH_824_MONOMER | -
CTP: 2-C-Methyl-D-erythritol 4-phosphate cytidylyltransferase | H(+) + diphosphate(3-) + 4-CDP-2-C-methyl-D-erythritol(2-) <=> H(+) + 2-C-methyl-D-erythritol 4-phosphate(2-) + CTP(3-) | intracellular | 2.7.7.60 | VVMO6_00491 or MetaCyc_GJJH_553_MONOMER | -
ATP:4-(Cytidine 5'-diphospho)-2-C-methyl-D-erythritol 2-phosphotransferase | H(+) + 4-CDP-2-C-methyl-D-erythritol 2-phosphate + ADP <=> 4-CDP-2-C-methyl-D-erythritol(2-) + ATP | intracellular | 2.7.1.148 | VVMO6_02296 or MetaCyc_GJJH_2384_MONOMER | -
2-Phospho-4-(cytidine 5'-diphospho)-2-C-methyl-D-erythritol CMP-lyase (cyclizing) | 4-CDP-2-C-methyl-D-erythritol 2-phosphate <=> 2-C-methyl-D-erythritol 2,4-cyclic diphosphate(2-) + CMP | intracellular | 4.6.1.12 | VVMO6_00492 or MetaCyc_GJJH_554_MONOMER | -
Isopentenyl-diphosphate delta3-delta2-isomerase | Dimethylallyl diphosphate <=> Isopentenyl diphosphate | intracellular | 5.3.3.2 | MetaCyc_GJJH_3890_MONOMER | -
GPPSYN-RXN | Dimethylallyl diphosphate + Isopentenyl diphosphate <=> Geranyl diphosphate + diphosphate(3-) | intracellular | 2.5.1.1, 2.5.1.10, 2.5.1.29 | VVMO6_02352 or MetaCyc_GJJH_2455_MONOMER | -
Geranyl-diphosphate:isopentenyl-diphosphate geranyltrans-transferase | Geranyl diphosphate + Isopentenyl diphosphate <=> diphosphate(3-) + Farnesyl diphosphate | intracellular | 2.5.1.1, 2.5.1.10, 2.5.1.29 | VVMO6_02352 or MetaCyc_GJJH_2455_MONOMER or MetaCyc_GJJH_2781_MONOMER | -
(2E,6E)-farnesyl-diphosphate:isopentenyl-diphosphate cistransferase (adding 8 isopentenyl units) | Farnesyl diphosphate + 8 Isopentenyl diphosphate <=> 8 diphosphate(3-) + Undecaprenyl diphosphate | intracellular | 2.5.1.31 | VVMO6_00750 or MetaCyc_GJJH_822_MONOMER | -
(2E,6E)-farnesyl-diphosphate:isopentenyl-diphosphate farnesyltranstransferase (adding 5 isopentenyl units) | Farnesyl diphosphate + 5 Isopentenyl diphosphate <=> 5 diphosphate(3-) + all-trans-Octaprenyl diphosphate | intracellular | 2.5.1.90 | VVMO6_02668 | -

Subsystem: Terpenoid backbone biosynthesis